AGORA2 Bacillus mycoides BtB2 4: genome-scale metabolic model of Bacillus mycoides BtB2 4 (version 2.01)
AGORA2 reconstructs the metabolism of human-associated microbes: drafts from KBase/ModelSEED refined with the DEMETER pipeline (Heinken et al. 2023, PMID 36658342).

The model has 1578 reactions, 1299 metabolites and 1266 genes. Metabolites by compartment: cytosol 1127, extracellular space 172.

Subsystems (reactions, genes):
- Exchange/demand reaction: 192, 120
- Glycerophospholipid metabolism: 189, 41
- Transport, extracellular: 187, 242
- Fatty acid synthesis: 127, 23
- Cell wall biosynthesis: 71, 39
- Nucleotide interconversion: 70, 48
- Valine, leucine, and isoleucine metabolism: 43, 46
- Arginine and proline metabolism: 37, 48
- Glycolysis/gluconeogenesis: 33, 43
- Methionine and cysteine metabolism: 29, 38
- Reactions with no subsystem: 26, 56
- Ubiquinone and other terpenoid-quinone biosynthesis: 25, 13
- Folate metabolism: 24, 21
- Citric acid cycle: 23, 24
- Glycine, serine, alanine, and threonine metabolism: 23, 27
- Starch and sucrose metabolism: 22, 11
- Pyrimidine synthesis: 21, 18
- Pentose phosphate pathway: 21, 22
- Pyruvate metabolism: 19, 28
- Peptide metabolism: 18, 7
- Histidine metabolism: 17, 21
- Thiamine metabolism: 16, 17
- Biotin metabolism: 15, 9
- NAD metabolism: 15, 14
- Terpenoid backbone biosynthesis: 15, 10
- Tryptophan metabolism: 13, 20
- Vitamin B2 metabolism: 13, 12
- Pyrimidine catabolism: 13, 9
- Butanoate metabolism: 12, 18
- Aminosugar metabolism: 12, 17
- Phenylalanine metabolism: 12, 25
- Glyoxylate and dicarboxylate metabolism: 11, 15
- Glutamate metabolism: 11, 16
- Vitamin B12 metabolism: 11, 8
- CoA synthesis: 11, 17
- Purine synthesis: 11, 12
- Alanine and aspartate metabolism: 11, 27
- Lysine metabolism: 10, 10
- Heme synthesis: 10, 14
- Purine catabolism: 9, 15
- Propanoate metabolism: 9, 16
- Fatty acid oxidation: 9, 13
- Vitamin B6 metabolism: 8, 9
- Drug metabolism: 8, 9
- Urea cycle: 7, 9
- Sulfur metabolism: 6, 10
- Nitrogen metabolism: 5, 2
- Fructose and mannose metabolism: 5, 5
- Unassigned: 5, 8
- Tyrosine metabolism: 4, 14
- Beta-alanine metabolism: 4, 4
- Nucleotide salvage pathway: 4, 5
- Glutathione metabolism: 4, 7
- Tetrahydrobiopterin metabolism: 4, 4
- Cholesterol metabolism: 4, 4
- Galactose metabolism: 4, 10
- Inositol phosphate metabolism: 4, 2
- Plant polysaccharide degradation: 4, 1
- ROS detoxification: 3, 15
- Benzoate degradation: 2, 2
- Aminobenzoate degradation: 2, 3
- Pentose and glucuronate interconversions: 2, 4
- Oxidative phosphorylation: 2, 5
- Nucleotide sugar metabolism: 2, 3
- tRNA Charging: 2, 2
- Lipopolysaccharide biosynthesis: 2, 2
- Ascorbate and aldarate metabolism: 2, 1
- Biosynthesis of siderophore group nonribosomal peptides: 2, 7
- Naphthalene degradation: 2, 3
- Carbon fixation pathways in prokaryotes: 1, 1
- Phosphonate and phosphinate metabolism: 1, 1
- Miscellaneous: 1, 3
- Selenoamino acid metabolism: 1, 1
- Squalene and cholesterol synthesis: 1, 1
- Aminophosphonate metabolism: 1, 1
- Lipoate metabolism: 1, 1
- Zeatin biosynthesis: 1, 1
- Others: 1, 1